1380768.3 (emmamglass/Bacterial_Pathogens_GENRE_Database): Exchange and demand reactions
Organism: Campylobacter jejuni subsp. jejuni 00-2538
43 reactions.

Boundary reactions, cytosol, leaves the system: Biomass.
Boundary reactions, extracellular, both ways: CoproporphyrinogenIII; K+; TPP; Na+; L-Histidine; Glycerophosphoglycerol; Mg; Mn2+; Cl-; Co3+; Ca2+; Phosphatidylethanolamine; Dethiobiotin; Nitrite; H+; H2O; mql7; Phosphate; Cystine; L-Alanine; L-Arginine; L-Asparagine; L-Aspartate; L-Cysteine; L-Glutamine; L-Glutamate; Glycine; L-Isoleucine; L-Leucine; L-Lysine; L-Methionine; L-Phenylalanine; L-Proline; L-Serine; L-Threonine; L-Tryptophan; L-Tyrosine; L-Valine; D-Glucose; Co2+; Fe2+; O2.